Purine catabolism in Haemophilus influenzae 86 028NP
Subsystem of AGORA2 Haemophilus influenzae 86 028NP, a genome-scale metabolic model of Haemophilus influenzae 86 028NP, version 2.01. It holds 8 reactions and 7 genes.
Reactions are grouped by the subsystem they have in other AGORA2 strains.

1. 5aizc decarboxylase (5AIZCDC), EC 4.1.1.21
   5-amino-1-(5-phospho-D-ribosyl)imidazole-4-carboxylate + proton => 5-amino-1-(5-phospho-D-ribosyl)imidazole + Carbon dioxide  (cytoplasm)
   Genes: (NTHI_RS06735 and NTHI_RS06740) or NTHI_RS06735 or NTHI_RS06740
   MetaNetX MNXR81638

2. 5-Nucleotidase (IMP) (NTD11), EC 3.1.3.5, 3.1.3.99
   Water + IMP => Inosine + hydrogenphosphate  (cytoplasm)
   Genes: NTHI_RS01440
   Rhea 27721; KEGG R01126; MetaNetX MNXR102030

3. Purine-Nucleoside Phosphorylase (Inosine) (PUNP5), EC 2.4.2.1, 2.4.2.15
   Inosine + hydrogenphosphate <=> Hypoxanthine + alpha-D-Ribose 1-phosphate  (cytoplasm)
   Genes: NTHI_RS03055
   Rhea 27649; KEGG R01863; MetaNetX MNXR103347

4. Purine-Nucleoside Phosphorylase (Deoxyinosine) (PUNP6), EC 2.4.2.1, 2.4.2.4
   Deoxyinosine + hydrogenphosphate <=> 2-Deoxy-D-ribose 1-phosphate + Hypoxanthine  (cytoplasm)
   Genes: NTHI_RS03055
   Rhea 27753; KEGG R02748; MetaNetX MNXR103348

5. Purine-Nucleoside Phosphorylase (Deoxyadenosine) (PUNP2), EC 2.4.2.1
   2-deoxyadenosine + hydrogenphosphate <=> 2-Deoxy-D-ribose 1-phosphate + Adenine  (cytoplasm)
   Genes: NTHI_RS03055
   Rhea 27745; KEGG R02557; MetaNetX MNXR103344

6. Purine-Nucleoside Phosphorylase (Deoxyguanosine) (PUNP4), EC 2.4.2.1, 2.4.2.4
   Deoxyguanosine + hydrogenphosphate <=> 2-Deoxy-D-ribose 1-phosphate + Guanine  (cytoplasm)
   Genes: NTHI_RS03055
   Rhea 27741; KEGG R01969; MetaNetX MNXR103346

7. Purine-Nucleoside Phosphorylase (Guanosine) (PUNP3), EC 2.4.2.1, 2.4.2.15
   Guanosine + hydrogenphosphate <=> Guanine + alpha-D-Ribose 1-phosphate  (cytoplasm)
   Genes: NTHI_RS03055
   Rhea 13236; KEGG R02147; MetaNetX MNXR103345

8. Xanthine phosphoribosyltransferase, reversible (XPPTr), EC 2.4.2.22, 2.4.2.8
   Diphosphate + Xanthosine 5-phosphate <=> 5-Phospho-alpha-D-ribose 1-diphosphate + Xanthine  (cytoplasm)
   Genes: NTHI_RS06245 or NTHI_RS03835 or NTHI_RS03915
   MetaNetX MNXR70076

Genes: NTHI_RS06735, NTHI_RS06740, NTHI_RS01440, NTHI_RS03055, NTHI_RS06245, NTHI_RS03835, NTHI_RS03915